One subsystem of phaeogem Ectocarpus sp3 FEMALE, a genome-scale metabolic model of Ectocarpus: 3 reactions and 3 genes.

reaction | equation | compartment | EC | gene rule | PMID
ATP:1D-myo-inositol-1,3,4-trisphosphate 6-phosphotransferase | D-myo-inositol (1,3,4)-trisphosphate + ATP -> H+ + D-myo-inositol (1,3,4,6)-tetrakisphosphate + ADP | cytosol | - | (Ecto_sp3_F_contig7925_16088_1) or (Ecto_sp3_F_contig6385_14430_1) | -
ATP:1D-myo-inositol-1,3,4,6-tetrakisphosphate 5-phosphotransferase | D-myo-inositol (1,3,4,6)-tetrakisphosphate + ATP -> H+ + D-myo-inositol 1,3,4,5,6-pentakisphosphate + ADP | cytosol | - | Ecto_sp3_F_contig15276_3687_1 | -
ATP:1D-myo-inositol-3,4,5,6-tetrakisphosphate 1-phosphotransferase | D-myo-inositol (3,4,5,6)-tetrakisphosphate + ATP <-> H+ + D-myo-inositol 1,3,4,5,6-pentakisphosphate + ADP | cytosol | - | Ecto_sp3_F_contig6385_14430_1 | -

Genes: Ecto_sp3_F_contig7925_16088_1, Ecto_sp3_F_contig6385_14430_1, Ecto_sp3_F_contig15276_3687_1

Subsystem: D-myo-inositol (3,4,5,6)-tetrakisphosphate biosynthesis